# Cardiolipin Biosynthesis CL(11:0/a-17:0/i-21:0/22:0) (SMP0613379)

Organism: Rattus norvegicus
Category: Metabolite Pathway / Metabolic
Propagated by homology from SMP0186573

## Description
Cardiolipin (CL) is an important component of the inner mitochondrial membrane where it constitutes about 20% of the total lipid composition. It is essential for the optimal function of numerous enzymes that are involved in mitochondrial energy metabolism (Wikipedia). Cardiolipin biosynthesis occurs mainly in the mitochondria, but there also exists an alternative synthesis route for CDP-diacylglycerol that takes place in the endoplasmic reticulum. This second route may supplement this pathway. All membrane-localized enzymes are coloured dark green in the image. First, dihydroxyacetone phosphate (or glycerone phosphate) from glycolysis is used by the cytosolic enzyme glycerol-3-phosphate dehydrogenase [NAD(+)] to synthesize sn-glycerol 3-phosphate. Second, the mitochondrial outer membrane enzyme glycerol-3-phosphate acyltransferase esterifies an acyl-group to the sn-1 position of sn-glycerol 3-phosphate to form 1-acyl-sn-glycerol 3-phosphate (lysophosphatidic acid or LPA). Third, the enzyme 1-acyl-sn-glycerol-3-phosphate acyltransferase converts LPA into phosphatidic acid (PA or 1,2-diacyl-sn-glycerol 3-phosphate) by esterifying an acyl-group to the sn-2 position of the glycerol backbone. PA is then transferred to the inner mitochondrial membrane to continue cardiolipin synthesis. Fourth, magnesium-dependent phosphatidate cytidylyltransferase catalyzes the conversion of PA into CDP-diacylglycerol. Fifth, CDP-diacylglycerol--glycerol-3-phosphate 3-phosphatidyltransferase synthesizes phosphatidylglycerophosphate (PGP). Sixth, phosphatidylglycerophosphatase and protein-tyrosine phosphatase dephosphorylates PGP to form phosphatidylglycerol (PG). Last, cardiolipin synthase catalyzes the synthesis of cardiolipin by transferring a phosphatidyl group from a second CDP-diacylglycerol to PG. It requires a divalent metal cation cofactor.

## References
PMID 15057822, PMID 22673903, PMID 15489334, PMID 15632090